Model Exported from COBRA Toolbox (emilpaulitz/PCM): MetaCyc:UTP and CTP de novo biosynthesis
Organism: an organism or community that the file does not name
3 reactions and 2 genes.

- Adenosine 5-triphosphate + Uridine diphosphate -> Adenosine 5-diphosphate + Uridine triphosphate in the chloroplast. ATP:UDP phosphotransferase (EC 2.7.4.6), encoded by ATSus_1_5G61830.
- Adenosine 5-diphosphate + Uridine diphosphate -> Adenosine 5-triphosphate + Uridine 5-phosphate in the chloroplast. ATP:UMP phosphotransferase (reversible), encoded by ATSus_1_3G27870.
- Adenosine 5-triphosphate + Uridine 5-phosphate -> Adenosine 5-diphosphate + Uridine diphosphate in the chloroplast. ATP:UMP phosphotransferase, encoded by ATSus_1_3G27870.

Genes: ATSus_1_5G61830, ATSus_1_3G27870